Nicotinate and nicotinamide metabolism in Ligilactobacillus salivarius
Subsystem of Lactobacillus salivarius strain LMG 14476 (Tjmoutinho/Lactobacillus), a genome-scale metabolic model of Ligilactobacillus salivarius. It holds 8 reactions and 7 genes.
The model file names no subsystems; reactions are grouped by the subsystem or pathway that their identifiers have in BiGG, VMH, KEGG or MetaCyc, so a group may be only a fragment of its pathway.

- H2O + Nicotinamide => NH3 + Niacin in the cytosol. Nicotinamide amidohydrolase (EC 3.5.1.19, 3.5.1.4), encoded by 1624__SBML_DOT0SBML_DOT__peg_._1642.
- PPi + Nicotinate ribonucleotide <=> PRPP + Niacin in the cytosol. Nicotinate D-ribonucleotide:diphosphate phosphoribosyltransferase (EC 2.4.2.11), encoded by 1624__SBML_DOT0SBML_DOT__peg_._1350.
- H+ + PRPP + Quinolinate => CO2 + PPi + Nicotinate ribonucleotide in the cytosol. Nicotinate-nucleotide:pyrophosphate phosphoribosyltransferase (carboxylating) (EC 2.4.2.19), encoded by 1624__SBML_DOT0SBML_DOT__peg_._1387.
- ATP + Nicotinate ribonucleotide <=> PPi + Deamido-NAD in the cytosol. ATP:nicotinamide-nucleotide adenylyltransferase (EC 2.7.7.1, 2.7.7.18), encoded by 1624__SBML_DOT0SBML_DOT__peg_._546 or 1624__SBML_DOT0SBML_DOT__peg_._546.
- ATP + NH3 + Deamido-NAD => NAD + PPi + AMP + 2 H+ in the cytosol. deamido-NAD+:ammonia ligase (AMP-forming) (EC 6.3.1.5, 6.3.5.1), encoded by 1624__SBML_DOT0SBML_DOT__peg_._1349.
- ATP + N-Ribosylnicotinamide <=> ADP + H+ + Nicotinamide ribonucleotide in the cytosol. ATP:N-ribosylnicotinamide 5'-phosphotransferase (EC 2.7.1.22), encoded by 1624__SBML_DOT0SBML_DOT__peg_._616.
- ATP + Nicotinamide ribonucleotide <=> NAD + PPi in the cytosol. ATP:nicotinamide-nucleotide adenylyltransferase (EC 2.7.7.1, 2.7.7.18), encoded by 1624__SBML_DOT0SBML_DOT__peg_._546.
- ATP + NAD <=> NADP + ADP + H+ in the cytosol. ATP:NAD+ 2'-phosphotransferase (EC 2.7.1.23), encoded by 1624__SBML_DOT0SBML_DOT__peg_._1382.